EMBL GEMs Kocuria palustris MU14 1: Galactose metabolism
Organism: Kocuria palustris MU14 1
3 reactions.
The model file names no subsystems; reactions are grouped by the subsystem or pathway that their identifiers have in BiGG, VMH, KEGG or MetaCyc, so a group may be only a fragment of its pathway.

1. Galactose 1 phosphate uridylyltransferase, EC 2.7.7.64
   Alpha-D-Galactose 1-phosphate + H+ + UTP <=> Diphosphate + UDPgalactose  (cytosol)

2. Beta-glucuronidase (tryptophanyl)
   H2O + Tryptophanyl-beta-D-glucuronide => D-Glucuronate + H+ + L-Tryptophan  (cytosol)

3. Glucuronosyltransferase (tryptophanyl)
   L-Tryptophan + UDP-D-glucuronate <=> UDP + Tryptophanyl-beta-D-glucuronide  (cytosol)